A KEGG organism pathway
Organism: Treponema pallidum subsp. pallidum DAL-1 (Prokaryotes > Bacteria > Spirochaetota > Treponema)
Projected from a reference pathway through KEGG orthologs, so not all of it need apply to this organism.

Interactions and regulation (reference wiring, genes placed by orthology):
Nitrogen is linked to ptsN/TPADAL_0085 [ptsN] (relation type not given).

Genes:
hpr (TPADAL_0589): HPr family phosphotransferase system protein [K02784]
ptsN (TPADAL_0755): PTS family fructose/mannitol (fru) porter component IIA [K02806; EC 2.7.1.-]
TPADAL_0085: PTS family fructose (fru) porter component IIA [K02806; EC 2.7.1.-]

The pathway described above: Phosphotransferase system (PTS) - Treponema pallidum subsp. pallidum DAL-1
KEGG pathway tpu02060
Class: Environmental Information Processing > Membrane transport
